Biosynthesis of unsaturated fatty acids in Saccharomyces cerevisiae S288C
Subsystem of Model Exported from COBRA Toolbox (hongzhonglu/yeast_GEM_multi_omics_analysis), a genome-scale metabolic model of Saccharomyces cerevisiae S288C. It holds 10 reactions and 2 genes.

1. B-ketoacyl-CoA reductase ((S)-3-hydroxytetradecanoyl-CoA) (r_2161)
   H+ + 3-oxotetradecanoyl-CoA + NADPH → NADP(+) + (S)-3-hydroxytetradecanoyl-CoA  (cytoplasm)
   Genes: IFA38

2. B-ketoacyl-CoA reductase ((S)-3-hydroxypalmitoyl-CoA) (r_2162)
   H+ + 3-oxopalmitoyl-CoA + NADPH → NADP(+) + (S)-3-hydroxypalmitoyl-CoA  (cytoplasm)
   Genes: IFA38

3. B-ketoacyl-CoA reductase (3-hydroxyoctadecanoyl-CoA) (r_2163)
   H+ + 3-oxooctadecanoyl-CoA + NADPH → NADP(+) + 3-hydroxyoctadecanoyl-CoA  (cytoplasm)
   Genes: IFA38

4. B-ketoacyl-CoA reductase (3-hydroxyicosanoyl-CoA) (r_2164)
   H+ + 3-oxoicosanoyl-CoA + NADPH → NADP(+) + 3-hydroxyicosanoyl-CoA  (cytoplasm)
   Genes: IFA38

5. B-ketoacyl-CoA reductase (3-hydroxydocosanoyl-CoA) (r_2165)
   H+ + 3-oxodocosanoyl-CoA + NADPH → NADP(+) + 3-hydroxydocosanoyl-CoA  (cytoplasm)
   Genes: IFA38

6. B-ketoacyl-CoA reductase (3-hydroxytetracosanoyl-CoA) (r_2166)
   H+ + 3-oxotetracosanoyl-CoA + NADPH → NADP(+) + 3-hydroxytetracosanoyl-CoA  (cytoplasm)
   Genes: IFA38
   Note: MetaNetX ID curated (PR #220)

7. B-ketoacyl-CoA reductase ((S)-3-hydroxyhexacosanoyl-CoA) (r_2167)
   H+ + 3-oxohexacosanoyl-CoA + NADPH → NADP(+) + (S)-3-hydroxyhexacosanoyl-CoA  (cytoplasm)
   Genes: IFA38

8. palmitoyl-CoA desaturase (n-C16:0CoA -> n-C16:1CoA), ER membrane (r_2182)
   H+ + palmitoyl-CoA + oxygen + NADH → 2 H2O + palmitoleoyl-CoA(4-) + NAD  (cytoplasm)
   Genes: OLE1

9. stearoyl-CoA desaturase (n-C18:0CoA -> n-C18:1CoA), ER membrane (r_2183)
   H+ + stearoyl-CoA + oxygen + NADH → 2 H2O + NAD + oleoyl-CoA  (cytoplasm)
   Genes: OLE1

10. palmitoyl-CoA hydrolase (r_4583)
   H2O + trans-2,cis-9-octadecadienoyl-CoA → coenzyme A + H+ + (9Z,12Z)-octadecadienoate  (cytoplasm)
   Note: metabolites observed in metabolomics data (PR #156)